# Thiamine metabolism - Curtobacterium sp. SGAir0471
KEGG pathway cug00730
Organism: Curtobacterium sp. SGAir0471 (Prokaryotes > Bacteria > Actinomycetota > Curtobacterium)
Derived from the reference map by orthology, which does not show that the pathway is active here.
Class: Metabolism > Metabolism of cofactors and vitamins

Thiamine salvage pathway, HMP/HET => TMP (module M00899, complete in this genome)
1) 5-(2-Hydroxyethyl)-4-methylthiazole => 4-Methyl-5-(2-phosphooxyethyl)thiazole. ATP + 5-(2-Hydroxyethyl)-4-methylthiazole <=> ADP + 4-Methyl-5-(2-phosphooxyethyl)thiazole (R04448, EC 2.7.1.50). Catalysed by hydroxyethylthiazole kinase: C1N91_06065.
2) New starting compound: 4-Amino-5-hydroxymethyl-2-methylpyrimidine => 4-Amino-2-methyl-5-(phosphooxymethyl)pyrimidine. ATP + 4-Amino-5-hydroxymethyl-2-methylpyrimidine <=> ADP + 4-Amino-2-methyl-5-(phosphooxymethyl)pyrimidine (R03471, EC 2.7.1.49). Catalysed by hydroxymethylpyrimidine/phosphomethylpyrimidine kinase: thiD (C1N91_06055).
3) 4-Amino-2-methyl-5-(phosphooxymethyl)pyrimidine => 4-Amino-5-hydroxymethyl-2-methylpyrimidine diphosphate. ATP + 4-Amino-2-methyl-5-(phosphooxymethyl)pyrimidine <=> ADP + 4-Amino-5-hydroxymethyl-2-methylpyrimidine diphosphate (R04509, EC 2.7.4.7). Catalysed by hydroxymethylpyrimidine/phosphomethylpyrimidine kinase: thiD.
4) 4-Amino-5-hydroxymethyl-2-methylpyrimidine diphosphate + 4-Methyl-5-(2-phosphooxyethyl)thiazole => Thiamin monophosphate. 4-Amino-5-hydroxymethyl-2-methylpyrimidine diphosphate + 4-Methyl-5-(2-phosphooxyethyl)thiazole <=> Diphosphate + Thiamin monophosphate (R03223, EC 2.5.1.3). Catalysed by thiamine-phosphate pyrophosphorylase: thiE (C1N91_06060).

Thiamine biosynthesis, archaea, AIR (+ NAD+) => TMP/TPP (module M00896, partly present)
1) Glycine + NAD+ => ADP-5-ethyl-4-methylthiazole-2-carboxylate. Reaction R12026. No gene is listed for this step.
2) ADP-5-ethyl-4-methylthiazole-2-carboxylate => 2-(2-Carboxy-4-methylthiazol-5-yl)ethyl phosphate. Reaction R10711. No gene is listed for this step.
3) New starting compound: Aminoimidazole ribotide => 4-Amino-2-methyl-5-(phosphooxymethyl)pyrimidine. Reaction R03472. No gene is listed for this step.
4) 4-Amino-2-methyl-5-(phosphooxymethyl)pyrimidine => 4-Amino-5-hydroxymethyl-2-methylpyrimidine diphosphate. Reaction R04509 (thiD), as in step 3 of module M00899.
5) 4-Amino-5-hydroxymethyl-2-methylpyrimidine diphosphate + 2-(2-Carboxy-4-methylthiazol-5-yl)ethyl phosphate => Thiamin monophosphate. 4-Amino-5-hydroxymethyl-2-methylpyrimidine diphosphate + 2-(2-Carboxy-4-methylthiazol-5-yl)ethyl phosphate <=> Thiamin monophosphate + Diphosphate + CO2 (R10712, EC 2.5.1.3). Catalysed by thiamine-phosphate pyrophosphorylase: thiE.
6) Thiamin monophosphate => Thiamin diphosphate. ATP + Thiamin monophosphate <=> ADP + Thiamin diphosphate (R00617, EC 2.7.4.16). Catalysed by thiamine-monophosphate kinase: thiL (C1N91_09945).

Further reactions
Thiamin monophosphate => Thiamine. Thiamin monophosphate + H2O <=> Thiamine + Orthophosphate (R02135, EC 3.1.3.100). Catalysed by ribosome biogenesis GTPase / thiamine phosphate phosphatase: rsgA (C1N91_09635).
Thiamin diphosphate => Thiamin monophosphate. Thiamin diphosphate + H2O <=> Thiamin monophosphate + Orthophosphate (R00615, EC 3.6.1.-). Catalysed by ribosome biogenesis GTPase / thiamine phosphate phosphatase: rsgA.
Thiamin diphosphate => Thiamin triphosphate. Thiamin diphosphate + ADP <=> Thiamin triphosphate + AMP (R11319, EC 2.7.4.3). Catalysed by adenylate kinase: C1N91_15285.
D-Glyceraldehyde 3-phosphate + Pyruvate => 1-Deoxy-D-xylulose 5-phosphate. Pyruvate + D-Glyceraldehyde 3-phosphate <=> 1-Deoxy-D-xylulose 5-phosphate + CO2 (R05636, EC 2.2.1.7). Catalysed by 1-deoxy-D-xylulose-5-phosphate synthase: dxs (C1N91_07145).
[Enzyme]-cysteine + L-Cysteine => [Enzyme]-S-sulfanylcysteine. [Enzyme]-cysteine + L-Cysteine <=> [Enzyme]-S-sulfanylcysteine + L-Alanine (R07460, EC 2.8.1.7). Catalysed by cysteine desulfurase: C1N91_09710, C1N91_11580.

Modules complete in this genome
Thiamine salvage pathway, HMP/HET => TMP (M00899)
